SRR9274673.asm1 (Gibbons-Lab/2021_microbiome_course_data): Pentose and glucuronate interconversions
Organism: an organism or community that the file does not name
3 reactions and 3 genes.
The model file names no subsystems; reactions are grouped by the subsystem or pathway that their identifiers have in BiGG, VMH, KEGG or MetaCyc, so a group may be only a fragment of its pathway.

- Alpha-L-Arabinan (3 subunits) + 2 H2O => 3 L-Arabinose in the extracellular space. Alpha-N-arabinofuranosidase, encoded by k141_38_27.
- L-Arabinose + H+ + NADPH => L Arabinitol + NADP+ in the cytosol. Arabinose reductase (EC 1.1.1.2, 1.1.1.21), encoded by k141_123_40.
- ATP + D-Ribulose => ADP + H+ + D-Ribulose 5-phosphate in the cytosol. D-ribulokinase (D-ribulose) (EC 2.7.1.16, 2.7.1.47), encoded by k141_178_33.

Genes: k141_38_27, k141_123_40, k141_178_33